filtered-Reactions.tbl (DriesClose/Validation-PaRMMoSaHN): L-phenylalanine degradation III
Organism: an organism or community that the file does not name
17 reactions and 5 genes.

1. Ethanol:NAD+ oxidoreductase, EC 1.1.1.1
   NAD + Ethanol ⇌ H+ + NADH + Acetaldehyde  (cytosol)
   Genes: KMAKEL_11665
   KEGG R00754; MetaNetX MNXR95725

2. Glycerol:NAD+ oxidoreductase, EC 1.1.1.1
   NAD + Glycerol ⇌ H+ + NADH + D-Glyceraldehyde  (cytosol)
   Genes: KMAKEL_11665
   KEGG R01036; MetaNetX MNXR95709

3. Retinol:NAD+ oxidoreductase, EC 1.1.1.1
   NAD + Retinol ⇌ H+ + NADH + Retinal  (cytosol)
   Genes: KMAKEL_11665
   KEGG R02124; MetaNetX MNXR103439

4. Propane-1,3-diol:NAD+ 1-oxidoreductase, EC 1.1.1.1
   H+ + NADH + Propanal ⇌ NAD + Optal  (cytosol)
   Genes: KMAKEL_07150 or KMAKEL_11665 or KMAKEL_13690 or KMAKEL_18435 or KMAKEL_18440
   KEGG R02377; MetaNetX MNXR95727

5. Phenylethylalcohol:NAD+ oxidoreductase, EC 1.1.1.1
   NAD + 2-phenylethanol ⇌ H+ + NADH + alpha-Tolualdehyde  (cytosol)
   Genes: KMAKEL_11665
   KEGG R02611; MetaNetX MNXR95722

6. 4-Hydroxyphenylethanol:NAD+ oxidoreductase, EC 1.1.1.1
   NAD + Tyrosol ⇌ H+ + NADH + 4-Hydroxyphenylacetaldehyde  (cytosol)
   Genes: KMAKEL_11665
   KEGG R04304; MetaNetX MNXR108795

7. rxn03282, EC 1.1.1.1
   NAD + 5beta-Cholestane-3alpha,7alpha,26-triol ⇌ H+ + NADH + 3alpha,7alpha-Dihydroxy-5beta-cholestan-26-al  (cytosol)
   Genes: KMAKEL_11665
   KEGG R04805; MetaNetX MNXR109129

8. 3,4-Dihydroxyphenylethyleneglycol:NAD+ oxidoreductase, EC 1.1.1.1
   NAD + 3,4-Dihydroxyphenylethyleneglycol ⇌ H+ + NADH + 3,4-Dihydroxymandelaldehyde  (cytosol)
   Genes: KMAKEL_11665
   KEGG R04880; MetaNetX MNXR94833

9. 3-Methylbutanol:NAD(P) oxidoreductase, EC 1.1.1.1
   NAD + Isoamyl alcohol ⇌ H+ + NADH + 3-Methylbutanal  (cytosol)
   Genes: KMAKEL_11665
   MetaNetX MNXR95720

10. 1-hydroxymethylnaphthalene:NAD+ oxidoreductase, EC 1.1.1.1
   NAD + 1-Naphthalenemethanol ⇌ H+ + NADH + 1-Naphthaldehyde  (cytosol)
   Genes: KMAKEL_11665
   KEGG R06917; MetaNetX MNXR110642

11. (2-naphthyl)methanol:NAD+ oxidoreductase, EC 1.1.1.1
   NAD + (2-Naphthyl)methanol ⇌ H+ + NADH + 2-Naphthaldehyde  (cytosol)
   Genes: KMAKEL_11665
   KEGG R06927; MetaNetX MNXR110652

12. Trichloroethanol:NAD+ oxidoreductase, EC 1.1.1.1
   H+ + NADH + Chloral hydrate → H2O + NAD + Trichloroethanol  (cytosol)
   Genes: KMAKEL_11665
   KEGG R07105; MetaNetX MNXR110813

13. alcophosphamide:NAD+ oxidoreductase, EC 1.1.1.1
   H+ + NADH + Aldophosphamide ⇌ NAD + Alcophosphamide  (cytosol)
   Genes: KMAKEL_11665
   KEGG R08281; MetaNetX MNXR111836

14. 2-phenyl-1,3-propanediol monocarbamate:NAD+ oxidoreductase, EC 1.1.1.1
   NAD + 2-Phenyl-1,3-propanediol monocarbamate ⇌ H+ + NADH + 3-Carbamoyl-2-phenylpropionaldehyde  (cytosol)
   Genes: KMAKEL_11665
   KEGG R08306; MetaNetX MNXR111858

15. 4-hydroxy-5-phenyltetrahydro-1,3-oxazin-2-one:NAD+ oxidoreductase, EC 1.1.1.1
   NAD + 4-Hydroxy-5-phenyltetrahydro-1,3-oxazin-2-one ⇌ H+ + NADH + 5-Phenyl-1,3-oxazinane-2,4-dione  (cytosol)
   Genes: KMAKEL_11665
   KEGG R08310; MetaNetX MNXR111862

16. trans-3-Chloro-2-propene-1-ol:NAD+ oxidoreductase, EC 1.1.1.1
   NAD + trans-3-Chloro-2-propene-1-ol ⇌ H+ + NADH + 3-Chloroallyl aldehyde  (cytosol)
   Genes: KMAKEL_11665
   KEGG R05233; MetaNetX MNXR109409

17. cis-3-Chloro-2-propene-1-ol:NAD+ oxidoreductase, EC 1.1.1.1
   NAD + cis-3-Chloro-2-propene-1-ol ⇌ H+ + NADH + cis-3-Chloroallyl aldehyde  (cytosol)
   Genes: KMAKEL_11665
   KEGG R05234; MetaNetX MNXR109410